Phenylalanine metabolism in Limosilactobacillus reuteri MM4-1A
Subsystem of Lactobacillus_reuteri_MM4_1A_ (opencobra/cobratoolbox), a genome-scale metabolic model of Limosilactobacillus reuteri MM4-1A. It holds 4 reactions and 3 genes.

1. L-Arogenate hydro-lyase, EC 4.2.1.51, 4.2.1.91
   H+ + L-Arogenate -> H2O + CO2 + L-phenylalanine  (cytosol)

2. phenylalanine transaminase, EC 2.6.1.1, 2.6.1.5, 2.6.1.57
   2-Oxoglutarate + L-phenylalanine <-> L-glutamate(1-) + keto-phenylpyruvate  (cytosol)
   Genes: 548485.3.peg.1134 or 548485.3.peg.1486 or 548485.3.peg.297

3. chorismate mutase, EC 5.4.99.5
   chorismate -> Prephenate  (cytosol)

4. L-arogenate:2-oxoglutarate aminotransferase
   L-Arogenate + Oxaloacetate <-> L-aspartate(1-) + Prephenate  (cytosol)
   Genes: 548485.3.peg.1134 or 548485.3.peg.1486 or 548485.3.peg.297